engineered_iNovo (GLBRC/iNovo): Phenylalanine metabolism
Organism: an organism or community that the file does not name
4 reactions and 9 genes.
The model file names no subsystems; reactions are grouped by the subsystem or pathway that their identifiers have in BiGG, VMH, KEGG or MetaCyc, so a group may be only a fragment of its pathway.

1. L-Phenylalanine:2-oxoglutarate aminotransferase (R00694)
   Phenylalanine + 2-Oxoglutarate <=> Phenylpyruvate + L-glutamate  (cytosol)
   Genes: Saro_0446 or Saro_0695 or Saro_0792

2. succinyl-CoA acetyl-CoA C-acyltransferase (R00829)
   CoA + 3-oxoadipyl-CoA => Succinyl-CoA + Acetyl-CoA  (cytosol)
   Genes: Saro_0867

3. 4-hydroxy-2-oxopentanoate hydrolase (R02601)
   2-oxopent-4-enoate + H2O => 4-hydroxy-2-oxopentanoate  (cytosol)
   Genes: Saro_3854 or Saro_3511 or Saro_3689

4. 4-hydroxy-2-pentanoate pyruvate-lyase (R00750)
   4-hydroxy-2-oxopentanoate => Acetaldehyde + Pyruvate  (cytosol)
   Genes: Saro_3852 or Saro_3687